Glyoxylate and dicarboxylate metabolism in Escherichia coli 90 0091
Subsystem of AGORA2 Escherichia coli 90 0091, a genome-scale metabolic model of Escherichia coli 90 0091, version 2.01. It holds 16 reactions and 34 genes.

reaction | equation | compartment | EC | gene rule | PMID
2H3OGL: 2-Hydroxy-3-oxoadipate glyoxylate-lyase (carboxylating) | 2-Hydroxy-3-oxoadipate + CO2 ⇌ 2-Oxoglutarate + glyoxylate + H+ | cytosol | - | BC08_RS17770 | -
GLXCL: glyoxalate carboligase | 2 glyoxylate + H+ → 2-Hydroxy-3-oxopropanoate + CO2 | cytosol | 4.1.1.47 | WP_001096881.1 or BC08_RS04325 | -
HPYRI: hydroxypyruvate isomerase | 3-hydroxypyruvate ⇌ 2-Hydroxy-3-oxopropanoate | cytosol | 5.3.1.22 | BC08_RS04330 or WP_000943570.1 | -
TRSAR: tartronate semialdehyde reductase irreversible | 2-Hydroxy-3-oxopropanoate + H+ + NADH → D-glycerate + NAD+ | cytosol | - | (WP_000765822.1 or BC08_RS04335 or BC08_RS22710 or WP_001303675.1) or (WP_000765822.1 or BC08_RS04335 or BC08_RS22710 or WP_001303675.1) | -
GLYCK2: Glycerate Kinase | ATP + D-glycerate → D-Glycerate 2-phosphate + ADP + H+ | cytosol | 2.7.1.165, 2.7.1.31 | BC08_RS19035 or BC08_RS13460 | -
TRSARry: tartronate semialdehyde reductase, NADP | 2-Hydroxy-3-oxopropanoate + H+ + NADPH ⇌ D-glycerate + NADP+ | cytosol | 1.1.1.60 | (BC08_RS22710 or BC08_RS04335 or WP_001303675.1 or WP_000765822.1) or (WP_000765822.1 or WP_001303675.1 or BC08_RS04335 or BC08_RS22710) | -
GLXO1: Glyoxylate Oxidase | glyoxylate + H2O + NAD+ → 2 H+ + NADH + oxalate(2-) | cytosol | - | WP_000048659.1 or WP_001075665.1 or WP_000115947.1 or WP_000153502.1 or WP_001301920.1 | -
GLXS: Glyoxylate synthase, reversible | CoA + H+ + L-malate ⇌ Acetyl-CoA + glyoxylate + H2O | cytosol | 2.3.3.9 | 1005400.3.5185_44.peg | -
FDH: Formate Dehydrogenase | Formate + NAD+ → CO2 + NADH | cytosol | 1.2.1.2 | BC08_RS12225 or (BC08_RS12210 or BC08_RS12215) or BC08_RS12220 or BC08_RS12370 or BC08_RS27050 or BC08_RS27055 or BC08_RS27070 | -
GCALDDr: Glycolaldehyde dehydrogenase | glycolaldehyde + H2O + NAD+ ⇌ glycolate + 2 H+ + NADH | cytosol | 1.2.1.21 | BC08_RS11900 | -
LCARS: lacaldehyde reductase (S-propane-1,2-diol forming) | H+ + (S)-lactaldehyde + NADH ⇌ (S)-propane-1,2-diol + NAD+ | cytosol | 1.1.1.77 | (WP_000013588.1 or BC08_RS20915) or (WP_000013588.1 or BC08_RS20915) | -
PGLYCP: Phosphoglycolate Phosphatase | 2-phosphonatoglycolate(3-) + H2O → glycolate + phosphate | cytosol | 3.1.3.18 | WP_000032691.1 or BC08_RS23920 | -
TARCGLYLi: (R,R)-tartrate carboxy-lyase (D-glycerate-forming), irreversible | H+ + L-tartrate → CO2 + D-glycerate | cytosol | - | BC08_RS14330 and BC08_RS14330 | -
TARTD: L(+)-tartrate dehydratase | L-tartrate → H2O + Oxaloacetate | cytosol | 4.2.1.32 | BC08_RS22410 or BC08_RS22405 | -
TARTRDH: tartrate dehydrogenase | NAD+ + L-tartrate ⇌ H+ + NADH + Oxaloglycolate | cytosol | 1.1.1.93 | (BC08_RS14330 and BC08_RS14330) or (BC08_RS14330 or WP_000978495.1) | -
TARTRDH2: meso-Tartaric acid:NAD+ oxidoreductase | NAD+ + meso-Tartrate ⇌ H+ + NADH + Oxaloglycolate | cytosol | 1.1.1.93 | (BC08_RS14330 and BC08_RS14330) or (BC08_RS14330 or WP_000978495.1) | -